One subsystem of ecModel_batch (SysBioChalmers/EnzymeConstrained_humanModels), a genome-scale metabolic model of Homo sapiens: 3275 reactions and 360 genes (part 3 of 14).

reaction | equation | compartment | EC | gene rule | PMID
(reversible) | asparagine [extracellular] + methionine [cytosol] => asparagine [cytosol] + methionine [extracellular] | several | - | SLC7A5 | -
HMR_5823 | asparagine [cytosol] + isoleucine [extracellular] + Na+ [extracellular] => asparagine [extracellular] + isoleucine [cytosol] + Na+ [cytosol] | several | - | SLC7A6 | -
(reversible) | asparagine [extracellular] + tryptophan [cytosol] => asparagine [cytosol] + tryptophan [extracellular] | several | - | SLC7A5 or ABCA1 | -
(reversible) | alanine [extracellular] + asparagine [cytosol] => alanine [cytosol] + asparagine [extracellular] | several | - | SLC7A5 | -
(reversible) | asparagine [extracellular] + phenylalanine [cytosol] => asparagine [cytosol] + phenylalanine [extracellular] | several | - | SLC7A5 or ABCA1 | -
HMR_5319 | Na+ [extracellular] + phenylalanine [extracellular] => Na+ [cytosol] + phenylalanine [cytosol] | several | - | SLC7A2 or SLC38A1 or SLC38A2 or SLC7A1 | -
HMR_5082 | phenylalanine [cytosol] => phenylalanine [extracellular] | several | - | (SLC7A8 and SLC3A2) or SLC7A2 or SLC7A5 or SLC36A1 or SLC7A1 or SLC43A1 or SLC7A7 or SLC43A2 | -
HMR_5463 | glycine [cytosol] + phenylalanine [extracellular] => glycine [extracellular] + phenylalanine [cytosol] | several | - | SLC7A5 | -
HMR_5588 | glutamine [cytosol] + glycine [extracellular] + Na+ [extracellular] => glutamine [extracellular] + glycine [cytosol] + Na+ [cytosol] | several | - | SLC7A6 or SLC7A5 | -
HMR_5625 | glutamine [extracellular] + leucine [cytosol] + Na+ [extracellular] => glutamine [cytosol] + leucine [extracellular] + Na+ [cytosol] | several | - | SLC7A6 or SLC7A5 | -
HMR_5497 | glutamine [cytosol] + threonine [extracellular] => glutamine [extracellular] + threonine [cytosol] | several | - | SLC7A5 or SLC3A2 | -
HMR_5626 | glutamine [extracellular] + Na+ [extracellular] + proline [cytosol] => glutamine [cytosol] + Na+ [cytosol] + proline [extracellular] | several | - | SLC7A6 or SLC7A5 | -
HMR_5498 | glutamine [cytosol] + homoserine [extracellular] => glutamine [extracellular] + homoserine [cytosol] | several | - | SLC7A5 | -
HMR_5628 | glutamine [extracellular] + Na+ [extracellular] + valine [cytosol] => glutamine [cytosol] + Na+ [cytosol] + valine [extracellular] | several | - | SLC7A6 or SLC7A5 | -
HMR_5499 | glutamine [cytosol] + isoleucine [extracellular] => glutamine [extracellular] + isoleucine [cytosol] | several | - | SLC7A5 | -
HMR_5629 | glutamine [extracellular] + Na+ [extracellular] + threonine [cytosol] => glutamine [cytosol] + Na+ [cytosol] + threonine [extracellular] | several | - | SLC7A6 or SLC1A5 | -
HMR_5634 | glutamine [cytosol] + Na+ [extracellular] + serine [extracellular] => glutamine [extracellular] + Na+ [cytosol] + serine [cytosol] | several | - | SLC7A6 or SLC1A5 | -
HMR_5630 | glutamine [extracellular] + homoserine [cytosol] + Na+ [extracellular] => glutamine [cytosol] + homoserine [extracellular] + Na+ [cytosol] | several | - | SLC7A6 or SLC7A5 | -
HMR_5649 | glutamine [cytosol] + methionine [extracellular] + Na+ [extracellular] => glutamine [extracellular] + methionine [cytosol] + Na+ [cytosol] | several | - | SLC7A6 or SLC7A5 | -
HMR_5631 | glutamine [extracellular] + isoleucine [cytosol] + Na+ [extracellular] => glutamine [cytosol] + isoleucine [extracellular] + Na+ [cytosol] | several | - | SLC7A6 or SLC7A5 | -
HMR_5664 | glutamine [cytosol] + Na+ [extracellular] + tryptophan [extracellular] => glutamine [extracellular] + Na+ [cytosol] + tryptophan [cytosol] | several | - | SLC7A6 or SLC7A5 | -
HMR_5837 | glutamine [extracellular] + lysine [cytosol] + Na+ [extracellular] => glutamine [cytosol] + lysine [extracellular] + Na+ [cytosol] | several | - | SLC7A6 | -
HMR_5679 | glutamine [cytosol] + Na+ [extracellular] + phenylalanine [extracellular] => glutamine [extracellular] + Na+ [cytosol] + phenylalanine [cytosol] | several | - | SLC7A6 | -
HMR_5839 | glutamine [extracellular] + Na+ [extracellular] + ornithine [cytosol] => glutamine [cytosol] + Na+ [cytosol] + ornithine [extracellular] | several | - | SLC7A6 | -
HMR_5694 | glutamine [cytosol] + Na+ [extracellular] + tyrosine [extracellular] => glutamine [extracellular] + Na+ [cytosol] + tyrosine [cytosol] | several | - | SLC7A6 | -
HMR_5840 | glutamine [extracellular] + histidine [cytosol] + Na+ [extracellular] => glutamine [cytosol] + histidine [extracellular] + Na+ [cytosol] | several | - | SLC7A6 | -
HMR_5724 | glutamine [cytosol] + leucine [extracellular] + Na+ [extracellular] => glutamine [extracellular] + leucine [cytosol] + Na+ [cytosol] | several | - | SLC7A6 | -
HMR_5841 | citrulline [cytosol] + glutamine [extracellular] + Na+ [extracellular] => citrulline [extracellular] + glutamine [cytosol] + Na+ [cytosol] | several | - | SLC7A6 | -
(reversible) | citrulline [extracellular] => citrulline [cytosol] | several | - | SLC7A2 | -
HMR_4849 | citrulline [cytosol] => citrulline [extracellular] | several | - | SLC7A2 | -
(reversible) | citrulline [extracellular] + lysine [cytosol] => citrulline [cytosol] + lysine [extracellular] | several | - | SLC7A6 or SLC7A5 | -
HMR_5581 | citrulline [cytosol] + lysine [extracellular] => citrulline [extracellular] + lysine [cytosol] | several | - | SLC7A6 or SLC7A5 | -
(reversible) | citrulline [extracellular] + histidine [cytosol] => citrulline [cytosol] + histidine [extracellular] | several | - | SLC7A6 or SLC7A5 | -
HMR_5586 | citrulline [cytosol] + histidine [extracellular] => citrulline [extracellular] + histidine [cytosol] | several | - | SLC7A6 or SLC7A5 | -
HMR_5070 | histidine [cytosol] => histidine [extracellular] | several | - | (SLC7A8 and SLC3A2) or SLC7A2 or SLC7A5 or SLC36A1 or SLC7A1 or SLC43A1 or SLC7A7 or SLC43A2 | -
HMR_5333 | histidine [extracellular] + Na+ [extracellular] => histidine [cytosol] + Na+ [cytosol] | several | - | SLC38A2 | -
HMR_5580 | histidine [cytosol] + lysine [extracellular] => histidine [extracellular] + lysine [cytosol] | several | - | SLC7A6 or SLC7A5 | -
HMR_5335 | H+ [cytosol] + histidine [extracellular] + 2 Na+ [extracellular] => H+ [extracellular] + histidine [cytosol] + 2 Na+ [cytosol] | several | - | SLC38A3 | -
HMR_5585 | histidine [cytosol] + ornithine [extracellular] => histidine [extracellular] + ornithine [cytosol] | several | - | SLC7A6 or SLC7A5 | -
HMR_6384 | H+ [cytosol] + histidine [extracellular] + Na+ [extracellular] => H+ [extracellular] + histidine [cytosol] + Na+ [cytosol] | several | - | SLC38A2 | -
HMR_5830 | glycine [extracellular] + histidine [cytosol] + Na+ [extracellular] => glycine [cytosol] + histidine [extracellular] + Na+ [cytosol] | several | - | SLC7A6 | -
HMR_5464 | glycine [cytosol] + tyrosine [extracellular] => glycine [extracellular] + tyrosine [cytosol] | several | - | SLC7A5 | -
HMR_5589 | glycine [extracellular] + Na+ [extracellular] + serine [cytosol] => glycine [cytosol] + Na+ [cytosol] + serine [extracellular] | several | - | SLC7A6 or SLC7A5 | -
HMR_5466 | glycine [cytosol] + leucine [extracellular] => glycine [extracellular] + leucine [cytosol] | several | - | SLC7A5 | -
HMR_5590 | glycine [extracellular] + methionine [cytosol] + Na+ [extracellular] => glycine [cytosol] + methionine [extracellular] + Na+ [cytosol] | several | - | SLC7A6 or SLC7A5 | -
HMR_5467 | glycine [cytosol] + proline [extracellular] => glycine [extracellular] + proline [cytosol] | several | - | SLC7A5 | -
HMR_5591 | glycine [extracellular] + Na+ [extracellular] + tryptophan [cytosol] => glycine [cytosol] + Na+ [cytosol] + tryptophan [extracellular] | several | - | SLC7A6 or SLC7A5 | -
HMR_5469 | glycine [cytosol] + valine [extracellular] => glycine [extracellular] + valine [cytosol] | several | - | SLC7A5 | -
HMR_5592 | glycine [extracellular] + Na+ [extracellular] + phenylalanine [cytosol] => glycine [cytosol] + Na+ [cytosol] + phenylalanine [extracellular] | several | - | SLC7A6 or SLC7A5 | -
HMR_5470 | glycine [cytosol] + threonine [extracellular] => glycine [extracellular] + threonine [cytosol] | several | - | SLC7A5 or SLC3A2 | -
HMR_5593 | glycine [extracellular] + Na+ [extracellular] + tyrosine [cytosol] => glycine [cytosol] + Na+ [cytosol] + tyrosine [extracellular] | several | - | SLC7A6 or SLC7A5 | -
HMR_5471 | glycine [cytosol] + homoserine [extracellular] => glycine [extracellular] + homoserine [cytosol] | several | - | SLC7A5 | -
HMR_5594 | cysteine [cytosol] + glycine [extracellular] + Na+ [extracellular] => cysteine [extracellular] + glycine [cytosol] + Na+ [cytosol] | several | - | SLC7A6 or SLC7A5 | -
HMR_5718 | cysteine [extracellular] + Na+ [extracellular] + valine [cytosol] => cysteine [cytosol] + Na+ [cytosol] + valine [extracellular] | several | - | SLC7A6 | -
HMR_5556 | cysteine [cytosol] + isoleucine [extracellular] => cysteine [extracellular] + isoleucine [cytosol] | several | - | SLC7A5 | -
HMR_5719 | cysteine [extracellular] + Na+ [extracellular] + threonine [cytosol] => cysteine [cytosol] + Na+ [cytosol] + threonine [extracellular] | several | - | SLC7A6 or SLC1A5 or SLC1A4 or SLC7A11 | -
HMR_5639 | cysteine [cytosol] + Na+ [extracellular] + serine [extracellular] => cysteine [extracellular] + Na+ [cytosol] + serine [cytosol] | several | - | SLC7A6 or SLC1A5 or SLC1A4 | -
HMR_5720 | cysteine [extracellular] + homoserine [cytosol] + Na+ [extracellular] => cysteine [cytosol] + homoserine [extracellular] + Na+ [cytosol] | several | - | SLC7A6 | -
HMR_5654 | cysteine [cytosol] + methionine [extracellular] + Na+ [extracellular] => cysteine [extracellular] + methionine [cytosol] + Na+ [cytosol] | several | - | SLC7A6 or SLC7A5 | -
HMR_5721 | cysteine [extracellular] + isoleucine [cytosol] + Na+ [extracellular] => cysteine [cytosol] + isoleucine [extracellular] + Na+ [cytosol] | several | - | SLC7A6 | -
HMR_5669 | cysteine [cytosol] + Na+ [extracellular] + tryptophan [extracellular] => cysteine [extracellular] + Na+ [cytosol] + tryptophan [cytosol] | several | - | SLC7A6 or SLC7A5 | -
HMR_5867 | cysteine [extracellular] + lysine [cytosol] + Na+ [extracellular] => cysteine [cytosol] + lysine [extracellular] + Na+ [cytosol] | several | - | SLC7A6 | -
HMR_5684 | cysteine [cytosol] + Na+ [extracellular] + phenylalanine [extracellular] => cysteine [extracellular] + Na+ [cytosol] + phenylalanine [cytosol] | several | - | SLC7A6 | -
HMR_5868 | arginine [cytosol] + cysteine [extracellular] + Na+ [extracellular] => arginine [extracellular] + cysteine [cytosol] + Na+ [cytosol] | several | - | SLC7A6 | -
HMR_5699 | cysteine [cytosol] + Na+ [extracellular] + tyrosine [extracellular] => cysteine [extracellular] + Na+ [cytosol] + tyrosine [cytosol] | several | - | SLC7A6 | -
HMR_5869 | cysteine [extracellular] + Na+ [extracellular] + ornithine [cytosol] => cysteine [cytosol] + Na+ [cytosol] + ornithine [extracellular] | several | - | SLC7A6 | -
HMR_5730 | cysteine [cytosol] + leucine [extracellular] + Na+ [extracellular] => cysteine [extracellular] + leucine [cytosol] + Na+ [cytosol] | several | - | SLC7A6 | -
HMR_5870 | cysteine [extracellular] + histidine [cytosol] + Na+ [extracellular] => cysteine [cytosol] + histidine [extracellular] + Na+ [cytosol] | several | - | SLC7A6 | -
HMR_5745 | cysteine [cytosol] + Na+ [extracellular] + proline [extracellular] => cysteine [extracellular] + Na+ [cytosol] + proline [cytosol] | several | - | SLC7A6 | -
HMR_5871 | citrulline [cytosol] + cysteine [extracellular] + Na+ [extracellular] => citrulline [extracellular] + cysteine [cytosol] + Na+ [cytosol] | several | - | SLC7A6 | -
HMR_5775 | cysteine [cytosol] + Na+ [extracellular] + valine [extracellular] => cysteine [extracellular] + Na+ [cytosol] + valine [cytosol] | several | - | SLC7A6 | -
HMR_6377 | cysteine [extracellular] + Na+ [extracellular] => cysteine [cytosol] + Na+ [cytosol] | several | - | SLC6A15 or SLC1A5 or SLC1A4 | -
HMR_5790 | cysteine [cytosol] + Na+ [extracellular] + threonine [extracellular] => cysteine [extracellular] + Na+ [cytosol] + threonine [cytosol] | several | - | SLC7A6 or SLC1A5 or SLC1A4 | -
HMR_9599 | chloride [extracellular] + cysteine [extracellular] + 2 Na+ [extracellular] => chloride [cytosol] + cysteine [cytosol] + 2 Na+ [cytosol] | several | - | SLC6A9 | -
HMR_5805 | cysteine [cytosol] + homoserine [extracellular] + Na+ [extracellular] => cysteine [extracellular] + homoserine [cytosol] + Na+ [cytosol] | several | - | SLC7A6 | -
(reversible) | cysteine [extracellular] + glycine [cytosol] => cysteine [cytosol] + glycine [extracellular] | several | - | (SLC7A8 and SLC3A2) or SLC7A5 | -
HMR_5820 | cysteine [cytosol] + isoleucine [extracellular] + Na+ [extracellular] => cysteine [extracellular] + isoleucine [cytosol] + Na+ [cytosol] | several | - | SLC7A6 | -
(reversible) | cysteine [extracellular] + glutamine [cytosol] => cysteine [cytosol] + glutamine [extracellular] | several | - | SLC7A5 and SLC3A2 | -
(reversible) | alanine [extracellular] + cysteine [cytosol] => alanine [cytosol] + cysteine [extracellular] | several | - | SLC7A5 | -
(reversible) | cysteine [extracellular] + serine [cytosol] => cysteine [cytosol] + serine [extracellular] | several | - | SLC7A5 | -
(reversible) | asparagine [extracellular] + cysteine [cytosol] => asparagine [cytosol] + cysteine [extracellular] | several | - | SLC7A5 | -
(reversible) | cysteine [extracellular] + methionine [cytosol] => cysteine [cytosol] + methionine [extracellular] | several | - | SLC7A5 | -
HMR_5516 | leucine [cytosol] + methionine [extracellular] => leucine [extracellular] + methionine [cytosol] | several | - | SLC7A5 and SLC3A2 | -
HMR_5315 | leucine [extracellular] + Na+ [extracellular] => leucine [cytosol] + Na+ [cytosol] | several | - | SLC7A2 or SLC6A15 or SLC38A1 or SLC38A2 or SLC7A1 or SLC3A2 | -
HMR_5085 | leucine [cytosol] => leucine [extracellular] | several | - | (SLC7A8 and SLC3A2) or SLC7A2 or SLC7A5 or SLC36A1 or SLC7A1 or SLC43A1 or SLC7A7 or SLC43A2 | -
HMR_5561 | homoserine [cytosol] + leucine [extracellular] => homoserine [extracellular] + leucine [cytosol] | several | - | SLC7A5 | -
HMR_5797 | glycine [cytosol] + homoserine [extracellular] + Na+ [extracellular] => glycine [extracellular] + homoserine [cytosol] + Na+ [cytosol] | several | - | SLC7A6 | -
HMR_5595 | glycine [extracellular] + leucine [cytosol] + Na+ [extracellular] => glycine [cytosol] + leucine [extracellular] + Na+ [cytosol] | several | - | SLC7A6 or SLC7A5 | -
HMR_5472 | glycine [cytosol] + isoleucine [extracellular] => glycine [extracellular] + isoleucine [cytosol] | several | - | SLC7A5 | -
HMR_5596 | glycine [extracellular] + Na+ [extracellular] + proline [cytosol] => glycine [cytosol] + Na+ [cytosol] + proline [extracellular] | several | - | SLC7A6 or SLC7A5 | -
HMR_5632 | glycine [cytosol] + Na+ [extracellular] + serine [extracellular] => glycine [extracellular] + Na+ [cytosol] + serine [cytosol] | several | - | SLC7A6 or SLC7A5 | -
HMR_5598 | glycine [extracellular] + Na+ [extracellular] + valine [cytosol] => glycine [cytosol] + Na+ [cytosol] + valine [extracellular] | several | - | SLC7A6 or SLC7A5 | -
HMR_5647 | glycine [cytosol] + methionine [extracellular] + Na+ [extracellular] => glycine [extracellular] + methionine [cytosol] + Na+ [cytosol] | several | - | SLC7A6 or SLC7A5 | -
HMR_5599 | glycine [extracellular] + Na+ [extracellular] + threonine [cytosol] => glycine [cytosol] + Na+ [cytosol] + threonine [extracellular] | several | - | SLC7A6 or SLC7A5 | -
HMR_5662 | glycine [cytosol] + Na+ [extracellular] + tryptophan [extracellular] => glycine [extracellular] + Na+ [cytosol] + tryptophan [cytosol] | several | - | SLC7A6 or SLC7A5 | -
HMR_5600 | glycine [extracellular] + homoserine [cytosol] + Na+ [extracellular] => glycine [cytosol] + homoserine [extracellular] + Na+ [cytosol] | several | - | SLC7A6 or SLC7A5 | -
HMR_5677 | glycine [cytosol] + Na+ [extracellular] + phenylalanine [extracellular] => glycine [extracellular] + Na+ [cytosol] + phenylalanine [cytosol] | several | - | SLC7A6 | -
HMR_5601 | glycine [extracellular] + isoleucine [cytosol] + Na+ [extracellular] => glycine [cytosol] + isoleucine [extracellular] + Na+ [cytosol] | several | - | SLC7A6 or SLC7A5 | -
HMR_5692 | glycine [cytosol] + Na+ [extracellular] + tyrosine [extracellular] => glycine [extracellular] + Na+ [cytosol] + tyrosine [cytosol] | several | - | SLC7A6 | -
HMR_5827 | glycine [extracellular] + lysine [cytosol] + Na+ [extracellular] => glycine [cytosol] + lysine [extracellular] + Na+ [cytosol] | several | - | SLC7A6 | -
HMR_5722 | glycine [cytosol] + leucine [extracellular] + Na+ [extracellular] => glycine [extracellular] + leucine [cytosol] + Na+ [cytosol] | several | - | SLC7A6 | -
HMR_5829 | glycine [extracellular] + Na+ [extracellular] + ornithine [cytosol] => glycine [cytosol] + Na+ [cytosol] + ornithine [extracellular] | several | - | SLC7A6 | -
HMR_5737 | glycine [cytosol] + Na+ [extracellular] + proline [extracellular] => glycine [extracellular] + Na+ [cytosol] + proline [cytosol] | several | - | SLC7A6 | -
HMR_5831 | citrulline [cytosol] + glycine [extracellular] + Na+ [extracellular] => citrulline [extracellular] + glycine [cytosol] + Na+ [cytosol] | several | - | SLC7A6 | -
HMR_5767 | glycine [cytosol] + Na+ [extracellular] + valine [extracellular] => glycine [extracellular] + Na+ [cytosol] + valine [cytosol] | several | - | SLC7A6 | -
HMR_6371 | glycine [extracellular] + H+ [extracellular] => glycine [cytosol] + H+ [cytosol] | several | - | SLC36A1 or SLC36A4 | -
HMR_5782 | glycine [cytosol] + Na+ [extracellular] + threonine [extracellular] => glycine [extracellular] + Na+ [cytosol] + threonine [cytosol] | several | - | SLC7A6 | -
HMR_9616 | chloride [extracellular] + glycine [extracellular] + Na+ [extracellular] => chloride [cytosol] + glycine [cytosol] + Na+ [cytosol] | several | - | SLC6A9 | -
HMR_5812 | glycine [cytosol] + isoleucine [extracellular] + Na+ [extracellular] => glycine [extracellular] + isoleucine [cytosol] + Na+ [cytosol] | several | - | SLC7A6 | -
(reversible) | glycine [extracellular] + serine [cytosol] => glycine [cytosol] + serine [extracellular] | several | - | SLC7A5 or SLC3A2 | -
(reversible) | glutamine [extracellular] + glycine [cytosol] => glutamine [cytosol] + glycine [extracellular] | several | - | SLC7A5 | -
HMR_5739 | glutamine [cytosol] + Na+ [extracellular] + proline [extracellular] => glutamine [extracellular] + Na+ [cytosol] + proline [cytosol] | several | - | SLC7A6 | -
HMR_6380 | glutamine [extracellular] + H+ [cytosol] + Na+ [extracellular] => glutamine [cytosol] + H+ [extracellular] + Na+ [cytosol] | several | - | SLC38A1 or SLC38A2 | -
HMR_5769 | glutamine [cytosol] + Na+ [extracellular] + valine [extracellular] => glutamine [extracellular] + Na+ [cytosol] + valine [cytosol] | several | - | SLC7A6 | -
Transport of Glutamine by Y+Lat1 Or Y+Lat2 with Symporter of H | arginine [cytosol] + glutamine [extracellular] + H+ [extracellular] => arginine [extracellular] + glutamine [cytosol] + H+ [cytosol] | several | - | (SLC7A6 and SLC3A2) or (SLC7A7 and SLC3A2) | -
HMR_5784 | glutamine [cytosol] + Na+ [extracellular] + threonine [extracellular] => glutamine [extracellular] + Na+ [cytosol] + threonine [cytosol] | several | - | SLC7A6 or SLC1A5 | -
(reversible) | glutamine [extracellular] => glutamine [cytosol] | several | - | (SLC7A8 and SLC3A2) or SLC7A2 or SLC7A5 or SLC36A1 or SLC7A1 or SLC43A1 or SLC7A7 or SLC43A2 | -
HMR_5799 | glutamine [cytosol] + homoserine [extracellular] + Na+ [extracellular] => glutamine [extracellular] + homoserine [cytosol] + Na+ [cytosol] | several | - | SLC7A6 | -
(reversible) | glutamine [extracellular] + serine [cytosol] => glutamine [cytosol] + serine [extracellular] | several | - | SLC7A5 or SLC3A2 | -
HMR_5814 | glutamine [cytosol] + isoleucine [extracellular] + Na+ [extracellular] => glutamine [extracellular] + isoleucine [cytosol] + Na+ [cytosol] | several | - | SLC7A6 | -
(reversible) | glutamine [extracellular] + methionine [cytosol] => glutamine [cytosol] + methionine [extracellular] | several | - | SLC7A5 | -
HMR_5521 | homoserine [cytosol] + methionine [extracellular] => homoserine [extracellular] + methionine [cytosol] | several | - | SLC7A5 | -
HMR_5800 | homoserine [extracellular] + Na+ [extracellular] + serine [cytosol] => homoserine [cytosol] + Na+ [cytosol] + serine [extracellular] | several | - | SLC7A6 | -
HMR_5441 | homoserine [cytosol] => homoserine [extracellular] | several | - | SLC43A1 | -
HMR_5801 | homoserine [extracellular] + methionine [cytosol] + Na+ [extracellular] => homoserine [cytosol] + methionine [extracellular] + Na+ [cytosol] | several | - | SLC7A6 | -
HMR_5510 | homoserine [cytosol] + serine [extracellular] => homoserine [extracellular] + serine [cytosol] | several | - | SLC7A5 | -
HMR_5802 | homoserine [extracellular] + Na+ [extracellular] + tryptophan [cytosol] => homoserine [cytosol] + Na+ [cytosol] + tryptophan [extracellular] | several | - | SLC7A6 | -
HMR_5531 | homoserine [cytosol] + tryptophan [extracellular] => homoserine [extracellular] + tryptophan [cytosol] | several | - | SLC7A5 or ABCA1 | -
HMR_5803 | homoserine [extracellular] + Na+ [extracellular] + phenylalanine [cytosol] => homoserine [cytosol] + Na+ [cytosol] + phenylalanine [extracellular] | several | - | SLC7A6 | -
HMR_5540 | homoserine [cytosol] + phenylalanine [extracellular] => homoserine [extracellular] + phenylalanine [cytosol] | several | - | SLC7A5 or ABCA1 | -
HMR_5804 | homoserine [extracellular] + Na+ [extracellular] + tyrosine [cytosol] => homoserine [cytosol] + Na+ [cytosol] + tyrosine [extracellular] | several | - | SLC7A6 | -
HMR_5548 | homoserine [cytosol] + tyrosine [extracellular] => homoserine [extracellular] + tyrosine [cytosol] | several | - | SLC7A5 | -
HMR_5806 | homoserine [extracellular] + leucine [cytosol] + Na+ [extracellular] => homoserine [cytosol] + leucine [extracellular] + Na+ [cytosol] | several | - | SLC7A6 | -
HMR_5566 | homoserine [cytosol] + proline [extracellular] => homoserine [extracellular] + proline [cytosol] | several | - | SLC7A5 | -
HMR_5807 | homoserine [extracellular] + Na+ [extracellular] + proline [cytosol] => homoserine [cytosol] + Na+ [cytosol] + proline [extracellular] | several | - | SLC7A6 | -
HMR_5573 | homoserine [cytosol] + valine [extracellular] => homoserine [extracellular] + valine [cytosol] | several | - | SLC7A5 | -
HMR_5809 | homoserine [extracellular] + Na+ [extracellular] + valine [cytosol] => homoserine [cytosol] + Na+ [cytosol] + valine [extracellular] | several | - | SLC7A6 | -
HMR_5575 | homoserine [cytosol] + threonine [extracellular] => homoserine [extracellular] + threonine [cytosol] | several | - | SLC7A5 | -
HMR_5810 | homoserine [extracellular] + Na+ [extracellular] + threonine [cytosol] => homoserine [cytosol] + Na+ [cytosol] + threonine [extracellular] | several | - | SLC7A6 | -
HMR_5577 | homoserine [cytosol] + isoleucine [extracellular] => homoserine [extracellular] + isoleucine [cytosol] | several | - | SLC7A5 | -
HMR_5811 | homoserine [extracellular] + isoleucine [cytosol] + Na+ [extracellular] => homoserine [cytosol] + isoleucine [extracellular] + Na+ [cytosol] | several | - | SLC7A6 | -
HMR_5645 | homoserine [cytosol] + Na+ [extracellular] + serine [extracellular] => homoserine [extracellular] + Na+ [cytosol] + serine [cytosol] | several | - | SLC7A6 or SLC7A5 | -
HMR_5897 | homoserine [extracellular] + lysine [cytosol] + Na+ [extracellular] => homoserine [cytosol] + lysine [extracellular] + Na+ [cytosol] | several | - | SLC7A6 | -
HMR_5660 | homoserine [cytosol] + methionine [extracellular] + Na+ [extracellular] => homoserine [extracellular] + methionine [cytosol] + Na+ [cytosol] | several | - | SLC7A6 or SLC7A5 | -
HMR_5898 | arginine [cytosol] + homoserine [extracellular] + Na+ [extracellular] => arginine [extracellular] + homoserine [cytosol] + Na+ [cytosol] | several | - | SLC7A6 | -
HMR_5675 | homoserine [cytosol] + Na+ [extracellular] + tryptophan [extracellular] => homoserine [extracellular] + Na+ [cytosol] + tryptophan [cytosol] | several | - | SLC7A6 or SLC7A5 | -
HMR_5899 | homoserine [extracellular] + Na+ [extracellular] + ornithine [cytosol] => homoserine [cytosol] + Na+ [cytosol] + ornithine [extracellular] | several | - | SLC7A6 | -
HMR_5690 | homoserine [cytosol] + Na+ [extracellular] + phenylalanine [extracellular] => homoserine [extracellular] + Na+ [cytosol] + phenylalanine [cytosol] | several | - | SLC7A6 | -
HMR_5900 | histidine [cytosol] + homoserine [extracellular] + Na+ [extracellular] => histidine [extracellular] + homoserine [cytosol] + Na+ [cytosol] | several | - | SLC7A6 | -
HMR 9593 | chloride [extracellular] + histidine [extracellular] + 2 Na+ [extracellular] => chloride [cytosol] + histidine [cytosol] + 2 Na+ [cytosol] | several | - | SLC6A9 | -
HMR_5845 | histidine [cytosol] + Na+ [extracellular] + serine [extracellular] => histidine [extracellular] + Na+ [cytosol] + serine [cytosol] | several | - | SLC7A6 | -
Transport of L-Histidine by Y+Lat1 Or Y+Lat2 Transporters | arginine [cytosol] + histidine [extracellular] + Na+ [extracellular] => arginine [extracellular] + histidine [cytosol] + Na+ [cytosol] | several | - | (SLC7A6 and SLC3A2) or (SLC7A7 and SLC3A2) | -
HMR_5850 | histidine [cytosol] + methionine [extracellular] + Na+ [extracellular] => histidine [extracellular] + methionine [cytosol] + Na+ [cytosol] | several | - | SLC7A6 | -
Transport of Histidine by Y+Lat1 Or Y+Lat2 with Symporter of H | arginine [cytosol] + H+ [extracellular] + histidine [extracellular] => arginine [extracellular] + H+ [cytosol] + histidine [cytosol] | several | - | (SLC7A6 and SLC3A2) or (SLC7A7 and SLC3A2) | -
HMR_5855 | histidine [cytosol] + Na+ [extracellular] + tryptophan [extracellular] => histidine [extracellular] + Na+ [cytosol] + tryptophan [cytosol] | several | - | SLC7A6 | -
(reversible) | histidine [extracellular] => histidine [cytosol] | several | - | (SLC7A8 and SLC3A2) or SLC7A2 or SLC7A5 or SLC36A1 or SLC7A1 or SLC43A1 or SLC7A7 or SLC43A2 | -
HMR_5860 | histidine [cytosol] + Na+ [extracellular] + phenylalanine [extracellular] => histidine [extracellular] + Na+ [cytosol] + phenylalanine [cytosol] | several | - | SLC7A6 | -
(reversible) | histidine [extracellular] + lysine [cytosol] => histidine [cytosol] + lysine [extracellular] | several | - | SLC7A6 or SLC7A5 | -
HMR_5865 | histidine [cytosol] + Na+ [extracellular] + tyrosine [extracellular] => histidine [extracellular] + Na+ [cytosol] + tyrosine [cytosol] | several | - | SLC7A6 | -
(reversible) | histidine [extracellular] + ornithine [cytosol] => histidine [cytosol] + ornithine [extracellular] | several | - | SLC7A6 or SLC7A5 | -
HMR_5875 | histidine [cytosol] + leucine [extracellular] + Na+ [extracellular] => histidine [extracellular] + leucine [cytosol] + Na+ [cytosol] | several | - | SLC7A6 | -
HMR_5505 | leucine [cytosol] + serine [extracellular] => leucine [extracellular] + serine [cytosol] | several | - | SLC7A5 | -
HMR_5562 | isoleucine [cytosol] + leucine [extracellular] => isoleucine [extracellular] + leucine [cytosol] | several | - | SLC7A5 | -
HMR_5316 | isoleucine [extracellular] + Na+ [extracellular] => isoleucine [cytosol] + Na+ [cytosol] | several | - | SLC6A15 | -
HMR_5092 | isoleucine [cytosol] => isoleucine [extracellular] | several | - | (SLC7A8 and SLC3A2) or SLC7A2 or SLC7A5 or SLC36A1 or SLC7A1 or SLC43A1 or SLC7A7 or SLC43A2 | -
HMR_5815 | isoleucine [extracellular] + Na+ [extracellular] + serine [cytosol] => isoleucine [cytosol] + Na+ [cytosol] + serine [extracellular] | several | - | SLC7A6 | -
HMR_5511 | isoleucine [cytosol] + serine [extracellular] => isoleucine [extracellular] + serine [cytosol] | several | - | SLC7A5 | -
HMR_5816 | isoleucine [extracellular] + methionine [cytosol] + Na+ [extracellular] => isoleucine [cytosol] + methionine [extracellular] + Na+ [cytosol] | several | - | SLC7A6 | -
HMR_5522 | isoleucine [cytosol] + methionine [extracellular] => isoleucine [extracellular] + methionine [cytosol] | several | - | SLC7A5 | -
HMR_5817 | isoleucine [extracellular] + Na+ [extracellular] + tryptophan [cytosol] => isoleucine [cytosol] + Na+ [cytosol] + tryptophan [extracellular] | several | - | SLC7A6 | -
HMR_5532 | isoleucine [cytosol] + tryptophan [extracellular] => isoleucine [extracellular] + tryptophan [cytosol] | several | - | SLC7A5 or ABCA1 | -
HMR_5818 | isoleucine [extracellular] + Na+ [extracellular] + phenylalanine [cytosol] => isoleucine [cytosol] + Na+ [cytosol] + phenylalanine [extracellular] | several | - | SLC7A6 | -
HMR_5541 | isoleucine [cytosol] + phenylalanine [extracellular] => isoleucine [extracellular] + phenylalanine [cytosol] | several | - | SLC7A5 or ABCA1 | -
HMR_5819 | isoleucine [extracellular] + Na+ [extracellular] + tyrosine [cytosol] => isoleucine [cytosol] + Na+ [cytosol] + tyrosine [extracellular] | several | - | SLC7A6 | -
HMR_5549 | isoleucine [cytosol] + tyrosine [extracellular] => isoleucine [extracellular] + tyrosine [cytosol] | several | - | SLC7A5 | -
HMR_5821 | isoleucine [extracellular] + leucine [cytosol] + Na+ [extracellular] => isoleucine [cytosol] + leucine [extracellular] + Na+ [cytosol] | several | - | SLC7A6 | -
HMR_5567 | isoleucine [cytosol] + proline [extracellular] => isoleucine [extracellular] + proline [cytosol] | several | - | SLC7A5 | -
HMR_5822 | isoleucine [extracellular] + Na+ [extracellular] + proline [cytosol] => isoleucine [cytosol] + Na+ [cytosol] + proline [extracellular] | several | - | SLC7A6 | -
HMR_5574 | isoleucine [cytosol] + valine [extracellular] => isoleucine [extracellular] + valine [cytosol] | several | - | SLC7A5 | -
HMR_5824 | isoleucine [extracellular] + Na+ [extracellular] + valine [cytosol] => isoleucine [cytosol] + Na+ [cytosol] + valine [extracellular] | several | - | SLC7A6 | -
HMR_5576 | isoleucine [cytosol] + threonine [extracellular] => isoleucine [extracellular] + threonine [cytosol] | several | - | SLC7A5 | -
HMR_5825 | isoleucine [extracellular] + Na+ [extracellular] + threonine [cytosol] => isoleucine [cytosol] + Na+ [cytosol] + threonine [extracellular] | several | - | SLC7A6 | -
HMR_5646 | isoleucine [cytosol] + Na+ [extracellular] + serine [extracellular] => isoleucine [extracellular] + Na+ [cytosol] + serine [cytosol] | several | - | SLC7A6 or SLC7A5 | -
HMR_5826 | homoserine [cytosol] + isoleucine [extracellular] + Na+ [extracellular] => homoserine [extracellular] + isoleucine [cytosol] + Na+ [cytosol] | several | - | SLC7A6 | -
HMR_5901 | citrulline [cytosol] + homoserine [extracellular] + Na+ [extracellular] => citrulline [extracellular] + homoserine [cytosol] + Na+ [cytosol] | several | - | SLC7A6 | -
HMR_5705 | homoserine [cytosol] + Na+ [extracellular] + tyrosine [extracellular] => homoserine [extracellular] + Na+ [cytosol] + tyrosine [cytosol] | several | - | SLC7A6 | -
HMR_6379 | homoserine [extracellular] + Na+ [extracellular] => homoserine [cytosol] + Na+ [cytosol] | several | - | SLC7A2 or SLC7A1 | -
HMR_5735 | homoserine [cytosol] + leucine [extracellular] + Na+ [extracellular] => homoserine [extracellular] + leucine [cytosol] + Na+ [cytosol] | several | - | SLC7A6 | -
HMR_6383 | H+ [cytosol] + homoserine [extracellular] + Na+ [extracellular] => H+ [extracellular] + homoserine [cytosol] + Na+ [cytosol] | several | - | SLC7A2 or SLC7A1 | -
HMR_5750 | homoserine [cytosol] + Na+ [extracellular] + proline [extracellular] => homoserine [extracellular] + Na+ [cytosol] + proline [cytosol] | several | - | SLC7A6 | -
(reversible) | homoserine [extracellular] => homoserine [cytosol] | several | - | SLC43A1 | -
HMR_5780 | homoserine [cytosol] + Na+ [extracellular] + valine [extracellular] => homoserine [extracellular] + Na+ [cytosol] + valine [cytosol] | several | - | SLC7A6 | -
(reversible) | homoserine [extracellular] + serine [cytosol] => homoserine [cytosol] + serine [extracellular] | several | - | SLC7A5 | -
HMR_5795 | homoserine [cytosol] + Na+ [extracellular] + threonine [extracellular] => homoserine [extracellular] + Na+ [cytosol] + threonine [cytosol] | several | - | SLC7A6 | -
(reversible) | homoserine [extracellular] + methionine [cytosol] => homoserine [cytosol] + methionine [extracellular] | several | - | SLC7A5 | -
(reversible) | glycine [extracellular] + homoserine [cytosol] => glycine [cytosol] + homoserine [extracellular] | several | - | SLC7A5 | -
Transport of Glycine   via Proton Symport, Reversible, Lysosomal (reversible) | glycine [cytosol] + H+ [cytosol] => glycine [lysosome] + H+ [lysosome] | several | 2.7.1.31 | SLC36A1 | -
HMR_5053 | glycine [lysosome] => glycine [cytosol] | several | - | SLC36A1 | -
Hydrolysis of Glycylycine for Uptake (reversible) (No1) | 2 glycine [cytosol] + 4.4803e-06 prot_Q96KP4 [extracellular] => H2O [cytosol] + Glycyl-Glycine [cytosol] | several | - | CNDP2 | -
Hydrolysis of Glycylycine for Uptake (No1) | H2O [cytosol] + Glycyl-Glycine [cytosol] + 4.4803e-06 prot_Q96KP4 [extracellular] => 2 glycine [cytosol] | several | - | CNDP2 | -
Hydrolysis of Glycylsarcosine for Uptake (reversible) (No1) | glycine [cytosol] + sarcosine [cytosol] + 6.6677e-06 prot_O14773 [extracellular] => H2O [cytosol] + Glycylsarcosine [cytosol] | several | - | TPP1 | -
Hydrolysis of Glycylsarcosine for Uptake (No1) | H2O [cytosol] + Glycylsarcosine [cytosol] + 6.6677e-06 prot_O14773 [extracellular] => glycine [cytosol] + sarcosine [cytosol] | several | - | TPP1 | -
Hydrolysis of Glycylproline (reversible) (No1) | glycine [cytosol] + proline [cytosol] + 4.067e-07 prot_P12955 [extracellular] => H2O [cytosol] + L-Prolinylglycine [cytosol] | several | - | PEPD | -
Hydrolysis of Glycylproline (No1) | H2O [cytosol] + L-Prolinylglycine [cytosol] + 4.067e-07 prot_P12955 [extracellular] => glycine [cytosol] + proline [cytosol] | several | - | PEPD | -
Hydrolysis of Glycylleucine (reversible) (No1) | glycine [cytosol] + leucine [cytosol] + 4.4803e-06 prot_Q96KP4 [extracellular] => H2O [cytosol] + Glycylleucine [cytosol] | several | - | CNDP2 | -
Hydrolysis of Glycylleucine (No1) | H2O [cytosol] + Glycylleucine [cytosol] + 4.4803e-06 prot_Q96KP4 [extracellular] => glycine [cytosol] + leucine [cytosol] | several | - | CNDP2 | -
Hydrolysis of Prolylglycine (reversible) (No1) | glycine [cytosol] + proline [cytosol] + 4.067e-07 prot_P12955 [extracellular] => H2O [cytosol] + Glycylproline [cytosol] | several | - | PEPD | -
Hydrolysis of Prolylglycine (No1) | H2O [cytosol] + Glycylproline [cytosol] + 4.067e-07 prot_P12955 [extracellular] => glycine [cytosol] + proline [cytosol] | several | - | PEPD | -
HMR_5087 | proline [cytosol] => proline [extracellular] | several | - | SLC7A2 or SLC7A8 or SLC7A5 or SLC36A1 or SLC7A1 or SLC43A1 or SLC7A7 or SLC43A2 | -
HMR_5322 | Na+ [extracellular] + proline [extracellular] => Na+ [cytosol] + proline [cytosol] | several | - | SLC6A15 or SLC38A1 or SLC38A2 | -
HMR_5506 | proline [cytosol] + serine [extracellular] => proline [extracellular] + serine [cytosol] | several | - | SLC7A5 | -
HMR_5517 | methionine [cytosol] + proline [extracellular] => methionine [extracellular] + proline [cytosol] | several | - | SLC7A5 | -
HMR_5650 | methionine [extracellular] + Na+ [extracellular] + serine [cytosol] => methionine [cytosol] + Na+ [cytosol] + serine [extracellular] | several | - | SLC7A6 or SLC7A5 | -
HMR_5512 | methionine [cytosol] + tryptophan [extracellular] => methionine [extracellular] + tryptophan [cytosol] | several | - | SLC7A5 | -
HMR_5651 | methionine [extracellular] + Na+ [extracellular] + tryptophan [cytosol] => methionine [cytosol] + Na+ [cytosol] + tryptophan [extracellular] | several | - | SLC7A6 or SLC7A5 | -
HMR_5513 | methionine [cytosol] + phenylalanine [extracellular] => methionine [extracellular] + phenylalanine [cytosol] | several | - | SLC7A5 | -
HMR_5652 | methionine [extracellular] + Na+ [extracellular] + phenylalanine [cytosol] => methionine [cytosol] + Na+ [cytosol] + phenylalanine [extracellular] | several | - | SLC7A6 or SLC7A5 | -
HMR_5514 | methionine [cytosol] + tyrosine [extracellular] => methionine [extracellular] + tyrosine [cytosol] | several | - | SLC7A5 | -
HMR_5653 | methionine [extracellular] + Na+ [extracellular] + tyrosine [cytosol] => methionine [cytosol] + Na+ [cytosol] + tyrosine [extracellular] | several | - | SLC7A6 or SLC7A5 | -
HMR_5519 | methionine [cytosol] + valine [extracellular] => methionine [extracellular] + valine [cytosol] | several | - | SLC7A5 | -
HMR_5655 | leucine [cytosol] + methionine [extracellular] + Na+ [extracellular] => leucine [extracellular] + methionine [cytosol] + Na+ [cytosol] | several | - | SLC7A6 or SLC7A5 | -
HMR_5725 | leucine [extracellular] + Na+ [extracellular] + serine [cytosol] => leucine [cytosol] + Na+ [cytosol] + serine [extracellular] | several | - | SLC7A6 | -
HMR_5526 | leucine [cytosol] + tryptophan [extracellular] => leucine [extracellular] + tryptophan [cytosol] | several | - | SLC7A5 | -
HMR_5726 | leucine [extracellular] + methionine [cytosol] + Na+ [extracellular] => leucine [cytosol] + methionine [extracellular] + Na+ [cytosol] | several | - | SLC7A6 | -
HMR_5535 | leucine [cytosol] + phenylalanine [extracellular] => leucine [extracellular] + phenylalanine [cytosol] | several | - | SLC7A5 or ABCA1 | -
HMR_5727 | leucine [extracellular] + Na+ [extracellular] + tryptophan [cytosol] => leucine [cytosol] + Na+ [cytosol] + tryptophan [extracellular] | several | - | SLC7A6 | -
HMR_5543 | leucine [cytosol] + tyrosine [extracellular] => leucine [extracellular] + tyrosine [cytosol] | several | - | SLC7A5 | -
HMR_5728 | leucine [extracellular] + Na+ [extracellular] + phenylalanine [cytosol] => leucine [cytosol] + Na+ [cytosol] + phenylalanine [extracellular] | several | - | SLC7A6 | -
HMR_5557 | leucine [cytosol] + proline [extracellular] => leucine [extracellular] + proline [cytosol] | several | - | SLC7A5 | -

Subsystem: Transport reactions